A KEGG organism pathway
Organism: Actinoalloteichus sp. AHMU CJ021 (Prokaryotes > Bacteria > Actinomycetota > Actinoalloteichus)
The steps and any description are KEGG's general ones. This genome's genes are matched to them by orthology.
Only part of this genome's gene assignments is listed here.

[Reaction sequence 1 (genes listed for only part of it)]
1) Oxaloacetate => Phosphoenolpyruvate. GTP + Oxaloacetate <=> GDP + Phosphoenolpyruvate + CO2 (R00431, EC 4.1.1.32). Catalysed by phosphoenolpyruvate carboxykinase (GTP): C1701_11365. Alternatively: ITP + Oxaloacetate <=> IDP + Phosphoenolpyruvate + CO2 (R00726, EC 4.1.1.32). Catalysed by phosphoenolpyruvate carboxykinase (GTP): C1701_11365.
2) Phosphoenolpyruvate <=> 2-Phospho-D-glycerate. Reaction R00658.
3) 2-Phospho-D-glycerate <=> 3-Phospho-D-glycerate (R01518, EC 5.4.2.11). Catalysed by 2,3-bisphosphoglycerate-dependent phosphoglycerate mutase: C1701_12680.
4) 3-Phospho-D-glycerate <=> 3-Phospho-D-glyceroyl phosphate. ATP + 3-Phospho-D-glycerate <=> ADP + 3-Phospho-D-glyceroyl phosphate (R01512, EC 2.7.2.3). Catalysed by phosphoglycerate kinase: pgk (C1701_20555), pgk (C1701_23180).
5) 3-Phospho-D-glyceroyl phosphate <=> D-Glyceraldehyde 3-phosphate. D-Glyceraldehyde 3-phosphate + Orthophosphate + NAD+ <=> 3-Phospho-D-glyceroyl phosphate + NADH + H+ (R01061, EC 1.2.1.12). Catalysed by glyceraldehyde 3-phosphate dehydrogenase (phosphorylating): gap (C1701_20550).
6) D-Glyceraldehyde 3-phosphate <=> Glycerone phosphate. Reaction R01015.
7) Glycerone phosphate + D-Glyceraldehyde 3-phosphate <=> D-Fructose 1,6-bisphosphate. Reaction R01068.
8) D-Fructose 1,6-bisphosphate => D-Fructose 6-phosphate. D-Fructose 1,6-bisphosphate + H2O <=> D-Fructose 6-phosphate + Orthophosphate (R00762, EC 3.1.3.11). Catalysed by fructose-1,6-bisphosphatase II: glpX (C1701_07760).

[Reaction sequence 2]
1) Pyruvate + Thiamin diphosphate => 2-(alpha-Hydroxyethyl)thiamine diphosphate. Pyruvate + Thiamin diphosphate <=> 2-(alpha-Hydroxyethyl)thiamine diphosphate + CO2 (R00014, EC 1.2.4.1). Catalysed by pyruvate dehydrogenase E1 component subunit alpha: pdhA (C1701_21270); pyruvate dehydrogenase E1 component subunit beta: C1701_21265; pyruvate dehydrogenase E1 component: aceE (C1701_05950).
2) 2-(alpha-Hydroxyethyl)thiamine diphosphate + Enzyme N6-(lipoyl)lysine <=> [Dihydrolipoyllysine-residue acetyltransferase] S-acetyldihydrolipoyllysine + Thiamin diphosphate (R03270, EC 1.2.4.1). Catalysed by pyruvate dehydrogenase E1 component subunit alpha: pdhA; pyruvate dehydrogenase E1 component subunit beta: C1701_21265; pyruvate dehydrogenase E1 component: aceE.
3) [Dihydrolipoyllysine-residue acetyltransferase] S-acetyldihydrolipoyllysine <=> Acetyl-CoA + Enzyme N6-(dihydrolipoyl)lysine. Acetyl-CoA + Enzyme N6-(dihydrolipoyl)lysine <=> CoA + [Dihydrolipoyllysine-residue acetyltransferase] S-acetyldihydrolipoyllysine (R02569, EC 2.3.1.12). Catalysed by pyruvate dehydrogenase E2 component (dihydrolipoyllysine-residue acetyltransferase): sucB (C1701_05680), C1701_21260.
* Alternative to steps 1-3: Pyruvate => Acetyl-CoA. Pyruvate + CoA + NAD+ <=> Acetyl-CoA + CO2 + NADH + H+ (R00209, EC 1.2.1.104). Catalysed by pyruvate dehydrogenase E1 component subunit alpha: pdhA; pyruvate dehydrogenase E1 component subunit beta: C1701_21265; pyruvate dehydrogenase E1 component: aceE; dihydrolipoyl dehydrogenase: lpdA (C1701_05675), lpdA (C1701_20445); pyruvate dehydrogenase E2 component (dihydrolipoyllysine-residue acetyltransferase): sucB, C1701_21260. Alternatively: 2 Reduced ferredoxin + Acetyl-CoA + CO2 + 2 H+ <=> 2 Oxidized ferredoxin + Pyruvate + CoA (R01196, EC 1.2.7.11). Catalysed by 2-oxoglutarate/2-oxoacid ferredoxin oxidoreductase subunit alpha: C1701_13065; 2-oxoglutarate/2-oxoacid ferredoxin oxidoreductase subunit beta: C1701_13060.
4) Enzyme N6-(dihydrolipoyl)lysine <=> Enzyme N6-(lipoyl)lysine. Enzyme N6-(dihydrolipoyl)lysine + NAD+ <=> Enzyme N6-(lipoyl)lysine + NADH + H+ (R07618, EC 1.8.1.4). Catalysed by dihydrolipoyl dehydrogenase: lpdA.

[Further reactions]
* alpha-D-Glucose => alpha-D-Glucose 6-phosphate. ATP + alpha-D-Glucose <=> ADP + alpha-D-Glucose 6-phosphate (R01786, EC 2.7.1.2). Catalysed by glucokinase: C1701_05460.
* Phosphoenolpyruvate => Pyruvate. ATP + Pyruvate <=> ADP + Phosphoenolpyruvate (R00200, EC 2.7.1.40). Catalysed by pyruvate kinase: pyk (C1701_03870).
* alpha-D-Glucose <=> beta-D-Glucose (R01602, EC 5.1.3.3). Catalysed by aldose 1-epimerase: C1701_15375.
* beta-D-Glucose => beta-D-Glucose 6-phosphate. ATP + beta-D-Glucose <=> ADP + beta-D-Glucose 6-phosphate (R01600, EC 2.7.1.2). Catalysed by glucokinase: C1701_05460.
* Acetate => Acetyl-CoA. ATP + Acetate + CoA <=> AMP + Diphosphate + Acetyl-CoA (R00235, EC 6.2.1.1). Catalysed by acetyl-CoA synthetase: C1701_08685, acs (C1701_09670).
* Acetaldehyde <=> Acetate. Acetaldehyde + NAD+ + H2O <=> Acetate + NADH + H+ (R00710, EC 1.2.1.3). Catalysed by aldehyde dehydrogenase (NAD+): C1701_01315, C1701_14210.
* Acetaldehyde <=> Acetate. Acetaldehyde + NADP+ + H2O <=> Acetate + NADPH + H+ (R00711, EC 1.2.1.-). Catalysed by aldehyde dehydrogenase: C1701_19340.
* Ethanol <=> Acetaldehyde. Ethanol + NAD+ <=> Acetaldehyde + NADH + H+ (R00754, EC 1.1.1.1). Catalysed by S-(hydroxymethyl)glutathione dehydrogenase / alcohol dehydrogenase: C1701_01310; alcohol dehydrogenase, propanol-preferring: C1701_04180.

The pathway described above: Glycolysis / Gluconeogenesis - Actinoalloteichus sp. AHMU CJ021
KEGG pathway acta00010
Class: Metabolism > Carbohydrate metabolism

[Modules complete in this genome]
* Glycolysis, core module involving three-carbon compounds (M00002)
* Gluconeogenesis, oxaloacetate => fructose-6P (M00003)
* Glycolysis (Embden-Meyerhof pathway), glucose => pyruvate (M00001)
* Pyruvate oxidation, pyruvate => acetyl-CoA (M00307)
